One subsystem of EMBL GEMs Kocuria palustris MU14 1, a genome-scale metabolic model of Kocuria palustris MU14 1: 48 reactions and 39 genes.
The model file names no subsystems; reactions are grouped by the subsystem or pathway that their identifiers have in BiGG, VMH, KEGG or MetaCyc, so a group may be only a fragment of its pathway.

1. 4 aminobutyrate reversible transport in via proton symport
   4-Aminobutanoate [extracellular space] + H+ [extracellular space] <-> 4-Aminobutanoate [cytosol] + H+ [cytosol]
   Genes: WP_053448337.1

2. Acetaldehyde reversible transport
   Acetaldehyde [extracellular space] <-> Acetaldehyde [cytosol]
   Genes: none (spontaneous)

3. 2 oxoglutarate reversible transport via symport
   2-Oxoglutarate [extracellular space] + H+ [extracellular space] <-> 2-Oxoglutarate [cytosol] + H+ [cytosol]
   Genes: WP_053446722.1 or JOE55_RS08085 or WP_053446889.1

4. L alanine reversible transport via proton symport
   L-Alanine [extracellular space] + H+ [extracellular space] <-> L-Alanine [cytosol] + H+ [cytosol]
   Genes: WP_053446762.1 or WP_053447974.1 or WP_081609446.1

5. Alanine-Sodium symporter
   L-Alanine [extracellular space] + Sodium [extracellular space] -> L-Alanine [cytosol] + Sodium [cytosol]
   Genes: WP_081609446.1

6. L arganine reversible transport via proton symport
   L-Arginine [extracellular space] + H+ [extracellular space] -> L-Arginine [cytosol] + H+ [cytosol]
   Genes: WP_053447310.1 or (WP_053446807.1 and WP_053447310.1)

7. ARGtiDF
   L-Arginine [extracellular space] <-> L-Arginine [cytosol]
   Genes: WP_082330890.1

8. Aspartate transport via proton symport (2 H)
   L-Aspartate [extracellular space] + 2 H+ [extracellular space] -> L-Aspartate [cytosol] + 2 H+ [cytosol]
   Genes: WP_053447709.1

9. Butyrate transport via proton symport, reversible
   Butyrate (n-C4:0) [extracellular space] + H+ [extracellular space] <-> Butyrate (n-C4:0) [cytosol] + H+ [cytosol]

10. Benzoate transport (diffusion)
   Benzoate [extracellular space] <-> Benzoate [cytosol]
   Genes: none (spontaneous)

11. Choline transport via proton symport
   Choline [extracellular space] + H+ [extracellular space] <-> Choline [cytosol] + H+ [cytosol]
   Genes: WP_053447022.1

12. CO2 transporter via diffusion
   CO2 [extracellular space] <-> CO2 [cytosol]
   Genes: none (spontaneous)

13. Deoxycytidine transport in via proton symport
   Deoxycytidine [extracellular space] + H+ [extracellular space] -> Deoxycytidine [cytosol] + H+ [cytosol]
   Genes: WP_082330980.1

14. D lactate transport via proton symport
   H+ [extracellular space] + D-Lactate [extracellular space] <-> H+ [cytosol] + D-Lactate [cytosol]
   Genes: WP_024289325.1

15. Ethanolamine transport via diffusion  extracellular
   Ethanolamine [extracellular space] <-> Ethanolamine [cytosol]

16. Fumarate transport via proton symport (2 H)
   Fumarate [extracellular space] + 2 H+ [extracellular space] -> Fumarate [cytosol] + 2 H+ [cytosol]
   Genes: WP_053447709.1

17. Glyceraldehyde facilitated diffusion
   D-Glyceraldehyde [extracellular space] <-> D-Glyceraldehyde [cytosol]
   Genes: WP_053447316.1

18. Glycolate transport via proton symport, reversible
   Glycolate [extracellular space] + H+ [extracellular space] <-> Glycolate [cytosol] + H+ [cytosol]
   Genes: WP_024289325.1 or WP_053448082.1

19. Glycerol transport via channel
   Glycerol [cytosol] <-> Glycerol [extracellular space]
   Genes: WP_053447316.1

20. Glycine reversible transport via proton symport
   Glycine [extracellular space] + H+ [extracellular space] <-> Glycine [cytosol] + H+ [cytosol]
   Genes: WP_081609446.1

21. Guanine reversible transport via proton symport
   Guanine [extracellular space] + H+ [extracellular space] -> Guanine [cytosol] + H+ [cytosol]
   Genes: WP_053448021.1

22. H2O transport via diffusion
   H2O [extracellular space] <-> H2O [cytosol]
   Genes: none (spontaneous)

23. H2St
   Hydrogen sulfide [extracellular space] <-> Hydrogen sulfide [cytosol]
   Genes: none (spontaneous)

24. Hypoxanthine reversible transport via proton symport
   H+ [extracellular space] + Hypoxanthine [extracellular space] -> H+ [cytosol] + Hypoxanthine [cytosol]
   Genes: WP_053448021.1

25. Potassium reversible transport  via proton symport
   H+ [extracellular space] + Potassium [extracellular space] -> H+ [cytosol] + Potassium [cytosol]
   Genes: WP_081609445.1 or WP_082331079.1 or (WP_053447870.1 and WP_081609445.1)

26. L lactate reversible transport via proton symport
   H+ [extracellular space] + L-Lactate [extracellular space] <-> H+ [cytosol] + L-Lactate [cytosol]
   Genes: WP_024289325.1 or WP_053448082.1

27. L lysine reversible transport via proton symport
   H+ [extracellular space] + L-Lysine [extracellular space] -> H+ [cytosol] + L-Lysine [cytosol]
   Genes: WP_053447985.1

28. LYStiDF
   L-Lysine [extracellular space] <-> L-Lysine [cytosol]
   Genes: WP_082330890.1

29. Malate transport via proton symport (2 H)
   2 H+ [extracellular space] + L-Malate [extracellular space] -> 2 H+ [cytosol] + L-Malate [cytosol]
   Genes: WP_053447709.1

30. Sodium proton antiporter  HNA is 11
   Sodium [cytosol] + H+ [extracellular space] -> H+ [cytosol] + Sodium [extracellular space]
   Genes: WP_006213853.1 or mnhG or WP_053447108.1 or WP_053447212.1 or WP_053447889.1 or WP_053447904.1 or WP_053447905.1

31. Ammonia reversible transport
   Ammonium [extracellular space] <-> Ammonium [cytosol]
   Genes: WP_006215073.1 (can also be spontaneous)

32. NMN permease
   NMN [extracellular space] -> NMN [cytosol]
   Genes: WP_024290348.1

33. NO transport (diffusion)
   Nitric oxide [extracellular space] <-> Nitric oxide [cytosol]

34. O2 transport  diffusion
   O2 [extracellular space] <-> O2 [cytosol]
   Genes: none (spontaneous)

35. Phosphate reversible transport via symport
   H+ [extracellular space] + Phosphate [extracellular space] <-> H+ [cytosol] + Phosphate [cytosol]
   Genes: WP_006213722.1 or JOE55_RS09065

36. Pantothenate reversible transport via proton symport
   H+ [extracellular space] + (R)-Pantothenate [extracellular space] <-> H+ [cytosol] + (R)-Pantothenate [cytosol]
   Genes: WP_053447621.1

37. Pantothenate sodium symporter
   Sodium [extracellular space] + (R)-Pantothenate [extracellular space] <-> Sodium [cytosol] + (R)-Pantothenate [cytosol]
   Genes: WP_053447546.1

38. L proline reversible transport via proton symport
   H+ [extracellular space] + L-Proline [extracellular space] <-> H+ [cytosol] + L-Proline [cytosol]
   Genes: WP_053446718.1 or WP_053448322.1

39. Na+/Proline-L symporter
   Sodium [extracellular space] + L-Proline [extracellular space] -> Sodium [cytosol] + L-Proline [cytosol]
   Genes: WP_053447546.1 or WP_053448322.1

40. Spermidine transport out via proton antiport
   Spermidine [cytosol] + H+ [extracellular space] -> H+ [cytosol] + Spermidine [extracellular space]
   Genes: WP_081609531.1

41. Thiamine transport in via proton symport
   H+ [extracellular space] + Thiamin [extracellular space] -> H+ [cytosol] + Thiamin [cytosol]

42. Urea transport via facilitate diffusion
   Urea [extracellular space] <-> Urea [cytosol]
   Genes: WP_053447316.1

43. Uridine transport in via proton symport
   H+ [extracellular space] + Uridine [extracellular space] -> H+ [cytosol] + Uridine [cytosol]
   Genes: WP_082330980.1

44. Citrate transport via succinate antiport
   Succinate [cytosol] + Citrate [extracellular space] -> Citrate [cytosol] + Succinate [extracellular space]
   Genes: WP_053448282.1

45. Succinate transport via proton symport (2 H)
   2 H+ [extracellular space] + Succinate [extracellular space] -> 2 H+ [cytosol] + Succinate [cytosol]
   Genes: WP_053447709.1

46. Succinate transport via proton symport
   H+ [extracellular space] + Succinate [extracellular space] <-> H+ [cytosol] + Succinate [cytosol]
   Genes: JOE55_RS08085 or WP_053447571.1 or WP_053447709.1

47. Ornithine transport via diffusion
   Ornithine [extracellular space] <-> Ornithine [cytosol]
   Genes: WP_082330890.1

48. Putrescine/ornithine antiporter
   Ornithine [cytosol] + Putrescine [extracellular space] <-> Putrescine [cytosol] + Ornithine [extracellular space]

Genes: WP_053448337.1, WP_053446722.1, JOE55_RS08085, WP_053446889.1, WP_053446762.1, WP_053447974.1, WP_081609446.1, WP_053447310.1, WP_053446807.1, WP_082330890.1, WP_053447709.1, WP_053447022.1, WP_053448282.1, WP_082330980.1, WP_024289325.1, WP_053447316.1, WP_053448082.1, WP_053448021.1, WP_081609445.1, WP_082331079.1, WP_053447870.1, WP_053447985.1, WP_006213853.1, mnhG, WP_053447108.1, WP_053447212.1, WP_053447889.1, WP_053447904.1, WP_053447905.1, WP_006215073.1, WP_024290348.1, WP_006213722.1, JOE55_RS09065, WP_053447621.1, WP_053447546.1, WP_053446718.1, WP_053448322.1, WP_081609531.1, WP_053447571.1

Subsystem: Transport, extracellular